Gut microbiome atlas model msp_0129: Terpenoid backbone biosynthesis
Organism: [Clostridium] sp. CAG:58 (metagenomic species pangenome msp_0129)
16 reactions.
The model file names no subsystems; reactions are grouped by the subsystem or pathway that their identifiers have in BiGG, VMH, KEGG or MetaCyc, so a group may be only a fragment of its pathway.

- 2 NAD + CoA + Mevalonic acid ⇌ 2 NADH + 2 H+ + HMG-CoA in the cytosol. (R)-Mevalonate:NAD+ oxidoreductase (CoA-acetylating) (EC 1.1.1.88), no gene assigned.
- ATP + 5-phosphomevalonate ⇌ ADP + 5-diphosphomevalonate in the cytosol. ATP:(R)-5-phosphomevalonate phosphotransferase (EC 2.7.4.2), no gene assigned.
- ATP + 5-diphosphomevalonate → ADP + Phosphate + CO2 + Isopentenyldiphosphate in the cytosol. ATP:(R)-5-diphosphomevalonate carboxy-lyase (dehydrating) (EC 4.1.1.33), no gene assigned.
- Isopentenyldiphosphate ⇌ DMAPP in the cytosol. Isopentenyl-diphosphate delta3-delta2-isomerase (EC 5.3.3.2), no gene assigned.
- Isopentenyldiphosphate + DMAPP → PPi + Geranyldiphosphate in the cytosol. Dimethylallyl-diphosphate:isopentenyl-diphosphate (EC 2.5.1.1, 2.5.1.10, 2.5.1.29), no gene assigned.
- Isopentenyldiphosphate + Geranyldiphosphate → PPi + Farnesyldiphosphate in the cytosol. Geranyl-diphosphate:isopentenyl-diphosphate geranyltrans-transferase (EC 2.5.1.1, 2.5.1.10, 2.5.1.29), no gene assigned.
- Isopentenyldiphosphate + Farnesyldiphosphate → PPi + Geranylgeranyl diphosphate in the cytosol. trans,trans-Farnesyl-diphosphate:isopentenyl-diphosphate (EC 2.5.1.29), no gene assigned.
- 7 Isopentenyldiphosphate + Farnesyldiphosphate → 7 PPi + all trans Decaprenyl diphosphate in the cytosol. decaprenyl synthase (EC 2.5.1.91), no gene assigned.
- 7 Isopentenyldiphosphate + trans,trans,cis-Geranylgeranyl diphosphate → 7 PPi + Bactoprenyl diphosphate in the cytosol. di-trans,poly-cis-Decaprenyl-diphosphate:isopentenyl-diphosphate (EC 2.5.1.31), no gene assigned.
- CTP + 2-C-methyl-D-erythritol4-phosphate ⇌ PPi + 4--cytidine5-diphospho-2-C-methyl-D-erythritol in the cytosol. CTP: 2-C-Methyl-D-erythritol 4-phosphate cytidylyltransferase (EC 2.7.7.60), no gene assigned.
- ATP + 4--cytidine5-diphospho-2-C-methyl-D-erythritol ⇌ ADP + 2-phospho-4--cytidine5-diphospho-2-C-methyl-D-erythritol in the cytosol. ATP: 4-(Cytidine 5'-diphospho)-2-C-methyl-D-erythritol (EC 2.7.1.148), no gene assigned.
- CMP + 2-C-methyl-D-erythritol2-4-cyclodiphosphate → 2-phospho-4--cytidine5-diphospho-2-C-methyl-D-erythritol in the cytosol. 2-Phospho-4-(cytidine 5'-diphospho)-2-C-methyl-D-erythritol (EC 4.6.1.12), no gene assigned.
- NADP + 2-C-methyl-D-erythritol4-phosphate ⇌ NADPH + H+ + 1-deoxy-D-xylulose5-phosphate in the cytosol. 1-Deoxy-D-xylulose-5-phosphate isomeroreductase (EC 1.1.1.267), no gene assigned.
- 2-C-methyl-D-erythritol2-4-cyclodiphosphate + 2 Reducedferredoxin ⇌ H2O + 1-Hydroxy-2-methyl-2-butenyl 4-diphosphate + 2 Oxidizedferredoxin in the cytosol. (E)-4-hydroxy-3-methylbut-2-en-1-yl-diphosphate:oxidized ferredoxinoxidoreductase (hydrating) (EC 1.17.7.1), no gene assigned.
- NADPH + H+ + 1-Hydroxy-2-methyl-2-butenyl 4-diphosphate → H2O + NADP + Isopentenyldiphosphate in the cytosol. isopentenyl-diphosphate:NAD(P)+ oxidoreductase (EC 1.17.1.2), no gene assigned.
- NADH + H+ + 1-Hydroxy-2-methyl-2-butenyl 4-diphosphate → H2O + NAD + DMAPP in the cytosol. 1-hydroxy-2-methyl-2-(E)-butenyl 4-diphosphate reductase (dmpp) (EC 1.17.1.2), no gene assigned.